Glycerophospholipid metabolism in Escherichia coli KTE41 (part 2 of 2)
Subsystem of AGORA2 Escherichia coli KTE41, a genome-scale metabolic model of Escherichia coli KTE41, version 2.01. It holds 191 reactions and 28 genes.

reaction | equation | compartment | EC | gene rule | PMID
anteisoheptadecanoyl-Phosphatidylglycerophosphate phosphohydrolase | H2O + Phosphatidylglycerophosphate (14-methyl-hexadecanoyl, anteiso-C17) → Phosphatidylglycerol (14-methyl-hexadecanoyl, anteiso-C17) + phosphate | cytosol | 3.1.3.27 | WGC_RS18160 or WGC_RS13805 | -
anteisoheptadecanoyl-CDPdiacylglycerol-serine O-phosphatidyltransferase | CDP-1,2-dianteisoheptadecanoylglycerol (14-methyl-hexadecanoyl, anteiso-C17) + L-serine → CMP + H+ + Phosphatidylserine (14-methyl-hexadecanoyl, anteiso-C17) | cytosol | 2.7.8.8 | WGC_RS07465 | -
anteisoheptadecanoyl-phosphatidylserine decarboxylase | H+ + Phosphatidylserine (14-methyl-hexadecanoyl, anteiso-C17) → CO2 + Phosphatidylethanolamine (14-methyl-hexadecanoyl, anteiso-C17) | cytosol | 4.1.1.65 | WGC_RS22010 | -
isotetradecanoyl-glycerol-3-phosphate O-acyltransferase | Glycerol 3-phosphate + H+ + fa1coa,Iso-C14:0 CoA Isotetradecanoyl-CoA → 1-isotetradecanoyl-sn-glycerol 3-phosphate (12-methyl-tridecanoyl, iso-C14) + CoA | cytosol | 2.3.1.15 | WGC_RS22960 or (WGC_RS05185 and WGC_RS14920) | -
isotetradecanoyl-1-acylglycerol-3-phosphate O-acyltransferase | 1-isotetradecanoyl-sn-glycerol 3-phosphate (12-methyl-tridecanoyl, iso-C14) + fa1coa,Iso-C14:0 CoA Isotetradecanoyl-CoA → CoA + H+ + 1,2-diisotetradecanoyl-sn-glycerol 3-phosphate (12-methyl-tridecanoyl, iso-C14) | cytosol | 2.3.1.51 | WGC_RS05400 | -
isotetradecanoyl-phosphatidate cytidylyltransferase | CTP + H+ + 1,2-diisotetradecanoyl-sn-glycerol 3-phosphate (12-methyl-tridecanoyl, iso-C14) → CDP-1,2-diisotetradecanoylglycerol (12-methyl-tridecanoyl, iso-C14) + Diphosphate | cytosol | 2.7.7.41 | WGC_RS19975 | -
isotetradecanoyl-CDPdiacylglycerolsn-glycerol-3-phosphate 3-phosphatidyltransferase | CDP-1,2-diisotetradecanoylglycerol (12-methyl-tridecanoyl, iso-C14) + Glycerol 3-phosphate → CMP + H+ + Phosphatidylglycerophosphate (12-methyltridecanoyl, iso-C14) | cytosol | 2.7.8.5 | WGC_RS10715 | -
isotetradecanoyl-Phosphatidylglycerophosphate phosphohydrolase | H2O + Phosphatidylglycerophosphate (12-methyltridecanoyl, iso-C14) → Phosphatidylglycerol (12-methyltridecanoyl, iso-C14) + phosphate | cytosol | 3.1.3.27 | WGC_RS18160 or WGC_RS13805 | -
isotetradecanoyl-CDPdiacylglycerol-serine O-phosphatidyltransferase | CDP-1,2-diisotetradecanoylglycerol (12-methyl-tridecanoyl, iso-C14) + L-serine → CMP + H+ + Phosphatidylserine (12-methyl-tridecanoyl, iso-C14) | cytosol | 2.7.8.8 | WGC_RS07465 | -
isotetradecanoyl-phosphatidylserine decarboxylase | H+ + Phosphatidylserine (12-methyl-tridecanoyl, iso-C14) → CO2 + Phosphatidylethanolamine (12-methyl-tridecanoyl, iso-C14) | cytosol | 4.1.1.65 | WGC_RS22010 | -
isopentadecanoyl-glycerol-3-phosphate O-acyltransferase | Glycerol 3-phosphate + H+ + fa3coa,Iso-C15:0 CoA Isopentadecanoyl-CoA → 1-isopentadecanoyl-sn-glycerol 3-phosphate (13-methyl-tetradecanoyl, iso-C15) + CoA | cytosol | 2.3.1.15 | WGC_RS22960 or (WGC_RS14920 and WGC_RS05185) | -
isopentadecanoyl-1-acylglycerol-3-phosphate O-acyltransferase | 1-isopentadecanoyl-sn-glycerol 3-phosphate (13-methyl-tetradecanoyl, iso-C15) + fa3coa,Iso-C15:0 CoA Isopentadecanoyl-CoA → CoA + H+ + 1,2-diisopentadecanoyl-sn-glycerol 3-phosphate (13-methyl-tetradecanoyl, iso-C15) | cytosol | 2.3.1.51 | WGC_RS05400 | -
isopentadecanoyl-phosphatidate cytidylyltransferase | CTP + H+ + 1,2-diisopentadecanoyl-sn-glycerol 3-phosphate (13-methyl-tetradecanoyl, iso-C15) → CDP-1,2-diisopentadecanoylglycerol (13-methyl-tetradecanoyl, iso-C15) + Diphosphate | cytosol | 2.7.7.41 | WGC_RS19975 | -
isopentadecanoyl-CDPdiacylglycerolsn-glycerol-3-phosphate 3-phosphatidyltransferase | CDP-1,2-diisopentadecanoylglycerol (13-methyl-tetradecanoyl, iso-C15) + Glycerol 3-phosphate → CMP + H+ + Phosphatidylglycerophosphate (13-methyltetradecanoyl, iso-C15) | cytosol | 2.7.8.5 | WGC_RS10715 | -
isopentadecanoyl-Phosphatidylglycerophosphate phosphohydrolase | H2O + Phosphatidylglycerophosphate (13-methyltetradecanoyl, iso-C15) → Phosphatidylglycerol (13-methyltetradecanoyl, iso-C15) + phosphate | cytosol | 3.1.3.27 | WGC_RS18160 or WGC_RS13805 | -
isopentadecanoyl-CDPdiacylglycerol-serine O-phosphatidyltransferase | CDP-1,2-diisopentadecanoylglycerol (13-methyl-tetradecanoyl, iso-C15) + L-serine → CMP + H+ + Phosphatidylserine (13-methyl-tetradecanoyl, iso-C15) | cytosol | 2.7.8.8 | WGC_RS07465 | -
isopentadecanoyl-phosphatidylserine decarboxylase | H+ + Phosphatidylserine (13-methyl-tetradecanoyl, iso-C15) → CO2 + Phosphatidylethanolamine (13-methyl-tetradecanoyl, iso-C15) | cytosol | 4.1.1.65 | WGC_RS22010 | -
isohexadecanoyl-glycerol-3-phosphate O-acyltransferase | Glycerol 3-phosphate + H+ + fa6coa,Iso-C16:0 CoA Isohexadecanoyl-CoA → 1-isohexadecanoyl-sn-glycerol 3-phosphate (14-methyl-pentadecanoyl, iso-C16) + CoA | cytosol | 2.3.1.15 | WGC_RS22960 or (WGC_RS05185 and WGC_RS14920) | -
isohexadecanoyl-1-acylglycerol-3-phosphate O-acyltransferase | 1-isohexadecanoyl-sn-glycerol 3-phosphate (14-methyl-pentadecanoyl, iso-C16) + fa6coa,Iso-C16:0 CoA Isohexadecanoyl-CoA → CoA + H+ + 1,2-diisohexadecanoyl-sn-glycerol 3-phosphate (14-methyl-pentadecanoyl, iso-C16) | cytosol | 2.3.1.51 | WGC_RS05400 | -
isohexadecanoyl-phosphatidate cytidylyltransferase | CTP + H+ + 1,2-diisohexadecanoyl-sn-glycerol 3-phosphate (14-methyl-pentadecanoyl, iso-C16) → CDP-1,2-diisohexadecanoylglycerol (14-methyl-pentadecanoyl, iso-C16) + Diphosphate | cytosol | 2.7.7.41 | WGC_RS19975 | -
isohexadecanoyl-CDPdiacylglycerolsn-glycerol-3-phosphate 3-phosphatidyltransferase | CDP-1,2-diisohexadecanoylglycerol (14-methyl-pentadecanoyl, iso-C16) + Glycerol 3-phosphate → CMP + H+ + Phosphatidylglycerophosphate (14-methylpentadecanoyl, iso-C16) | cytosol | 2.7.8.5 | WGC_RS10715 | -
isohexadecanoyl-Phosphatidylglycerophosphate phosphohydrolase | H2O + Phosphatidylglycerophosphate (14-methylpentadecanoyl, iso-C16) → Phosphatidylglycerol (14-methylpentadecanoyl, iso-C16) + phosphate | cytosol | 3.1.3.27 | WGC_RS18160 or WGC_RS13805 | -
isohexadecanoyl-CDPdiacylglycerol-serine O-phosphatidyltransferase | CDP-1,2-diisohexadecanoylglycerol (14-methyl-pentadecanoyl, iso-C16) + L-serine → CMP + H+ + Phosphatidylserine (14-methyl-pentadecanoyl, iso-C16) | cytosol | 2.7.8.8 | WGC_RS07465 | -
isohexadecanoyl-phosphatidylserine decarboxylase | H+ + Phosphatidylserine (14-methyl-pentadecanoyl, iso-C16) → CO2 + Phosphatidylethanolamine (14-methyl-pentadecanoyl, iso-C16) | cytosol | 4.1.1.65 | WGC_RS22010 | -
isoheptadecanoyl-glycerol-3-phosphate O-acyltransferase | Glycerol 3-phosphate + fa11coa, Iso-C17:0 CoA Isoheptadecanoyl-CoA → 1-isoheptadecanoyl-sn-glycerol 3-phosphate (15-methyl-hexadecanoyl, iso-C17) + CoA | cytosol | 2.3.1.15 | WGC_RS22960 or (WGC_RS05185 and WGC_RS14920) | -
isoheptadecanoyl-1-acylglycerol-3-phosphate O-acyltransferase | 1-isoheptadecanoyl-sn-glycerol 3-phosphate (15-methyl-hexadecanoyl, iso-C17) + fa11coa, Iso-C17:0 CoA Isoheptadecanoyl-CoA → CoA + 1,2-diisoheptadecanoyl-sn-glycerol 3-phosphate (15-methyl-hexadecanoyl, iso-C17) | cytosol | 2.3.1.51 | WGC_RS05400 | -
isoheptadecanoyl-phosphatidate cytidylyltransferase | CTP + H+ + 1,2-diisoheptadecanoyl-sn-glycerol 3-phosphate (15-methyl-hexadecanoyl, iso-C17) → CDP-1,2-diisoheptadecanoylglycerol (15-methyl-hexadecanoyl, iso-C17) + Diphosphate | cytosol | 2.7.7.41 | WGC_RS19975 | -
isoheptadecanoyl-CDPdiacylglycerolsn-glycerol-3-phosphate 3-phosphatidyltransferase | CDP-1,2-diisoheptadecanoylglycerol (15-methyl-hexadecanoyl, iso-C17) + Glycerol 3-phosphate → CMP + H+ + Phosphatidylglycerophosphate (15-methyl-hexadecanoyl, iso-C17) | cytosol | 2.7.8.5 | WGC_RS10715 | -
isoheptadecanoyl-Phosphatidylglycerophosphate phosphohydrolase | H2O + Phosphatidylglycerophosphate (15-methyl-hexadecanoyl, iso-C17) → Phosphatidylglycerol (15-methyl-hexadecanoyl, iso-C17) + phosphate | cytosol | 3.1.3.27 | WGC_RS18160 or WGC_RS13805 | -
isoheptadecanoyl-CDPdiacylglycerol-serine O-phosphatidyltransferase | CDP-1,2-diisoheptadecanoylglycerol (15-methyl-hexadecanoyl, iso-C17) + L-serine → CMP + H+ + Phosphatidylserine (15-methyl-hexadecanoyl, iso-C17) | cytosol | 2.7.8.8 | WGC_RS07465 | -
isoheptadecanoyl-phosphatidylserine decarboxylase | H+ + Phosphatidylserine (15-methyl-hexadecanoyl, iso-C17) → CO2 + Phosphatidylethanolamine (15-methyl-hexadecanoyl, iso-C17) | cytosol | 4.1.1.65 | WGC_RS22010 | -
glycerol-3-phosphate cytidylyltransferase | CTP + Glycerol 3-phosphate + H+ → CDPglycerol + Diphosphate | cytosol | 2.7.7.39 | WGC_RS19090 | -
Glycerol-3-Phosphate Dehydrogenase (NAD) | Glycerol 3-phosphate + NAD+ ⇌ Dihydroxyacetone phosphate + H+ + NADH | cytosol | 1.1.1.94 | WGC_RS01875 | -
Alkaline Phosphatase | Dihydroxyacetone phosphate + H2O → glycerone + phosphate | cytosol | 3.1.3.1 | WGC_RS18325 | -
glycerol-3-phosphate dehydrogenase (NADP) | Glycerol 3-phosphate + NADP+ → Dihydroxyacetone phosphate + H+ + NADPH | cytosol | 1.1.1.94 | WGC_RS01875 | -
glycerol-3-phosphate dehydrogenase (ubiquinone-8) | Glycerol 3-phosphate + Ubiquinone-8 → Dihydroxyacetone phosphate + Ubiquinol-8 | cytosol | 1.1.99.5 | WGC_RS02985 or (WGC_RS09080 and WGC_RS09075) | -
glycerol-3-phosphate dehydrogenase (menaquinone-8) | Glycerol 3-phosphate + Menaquinone 8 → Dihydroxyacetone phosphate + Menaquinol 8 | cytosol | 1.1.99.5 | WGC_RS02985 or (WGC_RS09075 and WGC_RS09080) | -
glycerol-3-phosphate dehydrogenase (demethylmenaquinone-8) | 2-Demethylmenaquinone 8 + Glycerol 3-phosphate → 2-Demethylmenaquinol 8 + Dihydroxyacetone phosphate | cytosol | 1.1.99.5 | WGC_RS02985 or (WGC_RS09080 and WGC_RS09075) | -
glycerol 3 phosphate dehydrogenase FAD irreversible | FAD + Glycerol 3-phosphate → Dihydroxyacetone phosphate + FADH2 | cytosol | - | WGC_RS09075 or WGC_RS02985 or WGC_RS09080 | -
Phosphatidylserine syntase (n-C14:0) | CDP-1,2-ditetradecanoylglycerol + L-serine → CMP + H+ + phosphatidylserine (ditetradecanoyl, n-C14:0) | cytosol | 2.7.8.8 | WGC_RS07465 | -
Phosphatidylserine decarboxylase (n-C14:0) | H+ + phosphatidylserine (ditetradecanoyl, n-C14:0) → CO2 + phosphatidylethanolamine (ditetradecanoyl, n-C14:0) | cytosol | 4.1.1.65 | WGC_RS22010 | -
6-carboxyhexanoate-CoA ligase | ATP + CoA + Pimelate → AMP + Pimeloyl-CoA + Diphosphate | cytosol | 6.2.1.14 | - | -
diacylglycerol kinase (n-C12:0) | 1,2-Diacyl-sn-glycerol (didodecanoyl, n-C12:0) + ATP → ADP + H+ + 1,2-didodecanoyl-sn-glycerol 3-phosphate | cytosol | 2.7.1.107 | WGC_RS22955 | -
diacylglycerol kinase (n-C14:0) | 1,2-Diacyl-sn-glycerol (ditetradecanoyl, n-C14:0) + ATP → ADP + H+ + 1,2-ditetradecanoyl-sn-glycerol 3-phosphate | cytosol | 2.7.1.107 | WGC_RS22955 | -
diacylglycerol kinase (n-C14:1) | 1,2-Diacyl-sn-glycerol (ditetradec-7-enoyl, n-C14:1) + ATP → ADP + H+ + 1,2-ditetradec-7-enoyl-sn-glycerol 3-phosphate | cytosol | 2.7.1.107 | WGC_RS22955 | -
diacylglycerol kinase (n-C16:0) | 1,2-Diacyl-sn-glycerol (dihexadecanoyl, n-C16:0) + ATP → ADP + H+ + 1,2-dihexadecanoyl-sn-glycerol 3-phosphate | cytosol | 2.7.1.107 | WGC_RS22955 | -
diacylglycerol kinase (n-C16:1) | 1,2-Diacyl-sn-glycerol (dihexadec-9-enoyl, n-C16:1) + ATP → ADP + H+ + 1,2-dihexadec-9-enoyl-sn-glycerol 3-phosphate | cytosol | 2.7.1.107 | WGC_RS22955 | -
diacylglycerol kinase (n-C18:0) | 1,2-Diacyl-sn-glycerol (dioctadecanoyl, n-C18:0) + ATP → ADP + H+ + 1,2-dioctadecanoyl-sn-glycerol 3-phosphate | cytosol | 2.7.1.107 | WGC_RS22955 | -
diacylglycerol kinase (n-C18:1) | 1,2-Diacyl-sn-glycerol (dioctadec-11-enoyl, n-C18:1) + ATP → ADP + H+ + 1,2-dioctadec-11-enoyl-sn-glycerol 3-phosphate | cytosol | 2.7.1.107 | WGC_RS22955 | -
Glycerophosphodiester Phosphodiesterase (Glycerophosphocholine) | sn-Glycero-3-phosphocholine + H2O → Choline + Glycerol 3-phosphate + H+ | cytosol | 3.1.4.2, 3.1.4.46 | WGC_RS02875 or WGC_RS09090 | -
anteisoheptadecanoyl-Diacylglycerol kinase | 1,2-Dianteisoheptadecanoyl-sn-glycerol + ATP → ADP + H+ + 1,2-dianteisoheptadecanoyl-sn-glycerol 3-phosphate (14-methyl-hexadecanoyl, anteiso-C17) | cytosol | 2.7.1.107 | WGC_RS22955 | -
anteisopentadecanoyl-Diacylglycerol kinase | 1,2-Dianteisopentadecanoyl-sn-glycerol + ATP → ADP + H+ + 1,2-dianteisopentadecanoyl-sn-glycerol 3-phosphate (12-methyl-tetradecanoyl, anteiso-C15) | cytosol | 2.7.1.107 | WGC_RS22955 | -
isoheptadecanoyl-Diacylglycerol kinase | 1,2-Diisoheptadecanoyl-sn-glycerol + ATP → ADP + H+ + 1,2-diisoheptadecanoyl-sn-glycerol 3-phosphate (15-methyl-hexadecanoyl, iso-C17) | cytosol | 2.7.1.107 | WGC_RS22955 | -
isohexadecanoyl-Diacylglycerol kinase | 1,2-Diisohexadecanoyl-sn-glycerol + ATP → ADP + H+ + 1,2-diisohexadecanoyl-sn-glycerol 3-phosphate (14-methyl-pentadecanoyl, iso-C16) | cytosol | 2.7.1.107 | WGC_RS22955 | -
isopentadecanoyl-Diacylglycerol kinase | 1,2-Diisopentadecanoyl-sn-glycerol + ATP → ADP + H+ + 1,2-diisopentadecanoyl-sn-glycerol 3-phosphate (13-methyl-tetradecanoyl, iso-C15) | cytosol | 2.7.1.107 | WGC_RS22955 | -
isotetradecanoyl-Diacylglycerol kinase | 1,2-Diisotetradecanoyl-sn-glycerol + ATP → ADP + H+ + 1,2-diisotetradecanoyl-sn-glycerol 3-phosphate (12-methyl-tridecanoyl, iso-C14) | cytosol | 2.7.1.107 | WGC_RS22955 | -
Lysophospholipase L1 (2-acylglycerophosphoethanolamine, n-C12:0) | 1-Acyl-sn-glycero-3-phosphoethanolamine (n-C12:0) + H2O → laurate + sn-Glycero-3-phosphoethanolamine + H+ | cytosol | 3.1.1.5 | WGC_RS01090 | -
Glycerophosphodiester phosphodiesterase (Glycerophosphoethanolamine) | sn-Glycero-3-phosphoethanolamine + H2O → Ethanolamine + Glycerol 3-phosphate + H+ | cytosol | 3.1.4.46 | WGC_RS02875 or WGC_RS09090 | -
Lysophospholipase L1 (2-acylglycerophosphoethanolamine, n-C14:0) | 1-Acyl-sn-glycero-3-phosphoethanolamine (n-C14:0) + H2O → sn-Glycero-3-phosphoethanolamine + H+ + tetradecanoate (n-C14:0) | cytosol | 3.1.1.5 | WGC_RS01090 | -
Lysophospholipase L1 (2-acylglycerophosphoethanolamine, n-C14:1) | 1-Acyl-sn-glycero-3-phosphoethanolamine (n-C14:1) + H2O → sn-Glycero-3-phosphoethanolamine + H+ + tetradecenoate (n-C14:1) | cytosol | 3.1.1.5 | WGC_RS01090 | -
Lysophospholipase L1 (2-acylglycerophosphoethanolamine, n-C16:0) | 1-Acyl-sn-glycero-3-phosphoethanolamine (n-C16:0) + H2O → sn-Glycero-3-phosphoethanolamine + H+ + Hexadecanoate (n-C16:0) | cytosol | 3.1.1.5 | WGC_RS01090 | -
Lysophospholipase L1 (2-acylglycerophosphoethanolamine, n-C16:1) | 1-Acyl-sn-glycero-3-phosphoethanolamine (n-C16:1) + H2O → sn-Glycero-3-phosphoethanolamine + H+ + Hexadecenoate (n-C16:1) | cytosol | 3.1.1.5 | WGC_RS01090 | -
Lysophospholipase L1 (2-acylglycerophosphoethanolamine, n-C18:0) | 1-Acyl-sn-glycero-3-phosphoethanolamine (n-C18:0) + H2O → sn-Glycero-3-phosphoethanolamine + H+ + octadecanoate (n-C18:0) | cytosol | 3.1.1.5 | WGC_RS01090 | -
Lysophospholipase L1 (2-acylglycerophosphoethanolamine, n-C18:1) | 1-Acyl-sn-glycero-3-phosphoethanolamine (n-C18:1) + H2O → sn-Glycero-3-phosphoethanolamine + H+ + octadecenoate (n-C18:1) | cytosol | 3.1.1.5 | WGC_RS01090 | -
Lysophospholipase L1 (2-acylglycerophosphoglycerol, n-C12:0) | 1-Acyl-sn-glycero-3-phosphoglycerol (n-C12:0) + H2O → laurate + Glycerophosphoglycerol + H+ | cytosol | 3.1.1.5 | WGC_RS01090 | -
Glycerophosphodiester phosphodiesterase (Glycerophosphoglycerol) | Glycerophosphoglycerol + H2O → Glycerol 3-phosphate + Glycerol + H+ | cytosol | 3.1.4.46 | WGC_RS02875 or WGC_RS09090 | -
Lysophospholipase L1 (2-acylglycerophosphoglycerol, n-C14:0) | 1-Acyl-sn-glycero-3-phosphoglycerol (n-C14:0) + H2O → Glycerophosphoglycerol + H+ + tetradecanoate (n-C14:0) | cytosol | 3.1.1.5 | WGC_RS01090 | -
Lysophospholipase L1 (2-acylglycerophosphoglycerol, n-C14:1) | 1-Acyl-sn-glycero-3-phosphoglycerol (n-C14:1) + H2O → Glycerophosphoglycerol + H+ + tetradecenoate (n-C14:1) | cytosol | 3.1.1.5 | WGC_RS01090 | -
Lysophospholipase L1 (2-acylglycerophosphoglycerol, n-C16:0) | 1-Acyl-sn-glycero-3-phosphoglycerol (n-C16:0) + H2O → Glycerophosphoglycerol + H+ + Hexadecanoate (n-C16:0) | cytosol | 3.1.1.5 | WGC_RS01090 | -
Lysophospholipase L1 (2-acylglycerophosphoglycerol, n-C16:1) | 1-Acyl-sn-glycero-3-phosphoglycerol (n-C16:1) + H2O → Glycerophosphoglycerol + H+ + Hexadecenoate (n-C16:1) | cytosol | 3.1.1.5 | WGC_RS01090 | -
Lysophospholipase L1 (2-acylglycerophosphoglycerol, n-C18:0) | 1-Acyl-sn-glycero-3-phosphoglycerol (n-C18:0) + H2O → Glycerophosphoglycerol + H+ + octadecanoate (n-C18:0) | cytosol | 3.1.1.5 | WGC_RS01090 | -
Lysophospholipase L1 (2-acylglycerophosphoglycerol, n-C18:1) | 1-Acyl-sn-glycero-3-phosphoglycerol (n-C18:1) + H2O → Glycerophosphoglycerol + H+ + octadecenoate (n-C18:1) | cytosol | 3.1.1.5 | WGC_RS01090 | -
Lysophospholipase L2 (2-acylglycerophosphotidate, n-C12:0) | 2-dodecanoyl-sn-glycerol 3-phosphate + H2O → laurate + Glycerol 3-phosphate + 2 H+ | cytosol | 3.1.1.5 | WGC_RS01090 | -
Lysophospholipase L2 (2-acylglycerophosphotidate, n-C14:0) | 2-tetradecanoyl-sn-glycerol 3-phosphate + H2O → Glycerol 3-phosphate + 2 H+ + tetradecanoate (n-C14:0) | cytosol | 3.1.1.5 | WGC_RS01090 | -
Lysophospholipase L2 (2-acylglycerophosphotidate, n-C14:1) | 2-tetradec-7-enoyl-sn-glycerol 3-phosphate + H2O → Glycerol 3-phosphate + 2 H+ + tetradecenoate (n-C14:1) | cytosol | 3.1.1.5 | WGC_RS01090 | -
Lysophospholipase L2 (2-acylglycerophosphotidate, n-C16:0) | 2-hexadecanoyl-sn-glycerol 3-phosphate + H2O → Glycerol 3-phosphate + 2 H+ + Hexadecanoate (n-C16:0) | cytosol | 3.1.1.5 | WGC_RS01090 | -
Lysophospholipase L2 (2-acylglycerophosphotidate, n-C16:1) | 2-hexadec-9-enoyl-sn-glycerol 3-phosphate + H2O → Glycerol 3-phosphate + 2 H+ + Hexadecenoate (n-C16:1) | cytosol | 3.1.1.5 | WGC_RS01090 | -
Lysophospholipase L2 (2-acylglycerophosphotidate, n-C18:0) | 2-octadecanoyl-sn-glycerol 3-phosphate + H2O → Glycerol 3-phosphate + 2 H+ + octadecanoate (n-C18:0) | cytosol | 3.1.1.5 | WGC_RS01090 | -
Lysophospholipase L2 (2-acylglycerophosphotidate, n-C18:1) | 2-octadec-11-enoyl-sn-glycerol 3-phosphate + H2O → Glycerol 3-phosphate + 2 H+ + octadecenoate (n-C18:1) | cytosol | 3.1.1.5 | WGC_RS01090 | -
Lysophospholipase L2 (2-acylglycerophosphoethanolamine, n-C12:0) | 2-Acyl-sn-glycero-3-phosphoethanolamine (n-C12:0) + H2O → laurate + sn-Glycero-3-phosphoethanolamine + H+ | cytosol | 3.1.1.5 | WGC_RS01090 | -
Lysophospholipase L2 (2-acylglycerophosphoethanolamine, n-C14:0) | 2-Acyl-sn-glycero-3-phosphoethanolamine (n-C14:0) + H2O → sn-Glycero-3-phosphoethanolamine + H+ + tetradecanoate (n-C14:0) | cytosol | 3.1.1.5 | WGC_RS01090 | -
Lysophospholipase L2 (2-acylglycerophosphoethanolamine, n-C14:1) | 2-Acyl-sn-glycero-3-phosphoethanolamine (n-C14:1) + H2O → sn-Glycero-3-phosphoethanolamine + H+ + tetradecenoate (n-C14:1) | cytosol | 3.1.1.5 | WGC_RS01090 | -
Lysophospholipase L2 (2-acylglycerophosphoethanolamine, n-C16:0) | 2-Acyl-sn-glycero-3-phosphoethanolamine (n-C16:0) + H2O → sn-Glycero-3-phosphoethanolamine + H+ + Hexadecanoate (n-C16:0) | cytosol | 3.1.1.5 | WGC_RS01090 | -
Lysophospholipase L2 (2-acylglycerophosphoethanolamine, n-C16:1) | 2-Acyl-sn-glycero-3-phosphoethanolamine (n-C16:1) + H2O → sn-Glycero-3-phosphoethanolamine + H+ + Hexadecenoate (n-C16:1) | cytosol | 3.1.1.5 | WGC_RS01090 | -
Lysophospholipase L2 (2-acylglycerophosphoethanolamine, n-C18:0) | 2-Acyl-sn-glycero-3-phosphoethanolamine (n-C18:0) + H2O → sn-Glycero-3-phosphoethanolamine + H+ + octadecanoate (n-C18:0) | cytosol | 3.1.1.5 | WGC_RS01090 | -
Lysophospholipase L2 (2-acylglycerophosphoethanolamine, n-C18:1) | 2-Acyl-sn-glycero-3-phosphoethanolamine (n-C18:1) + H2O → sn-Glycero-3-phosphoethanolamine + H+ + octadecenoate (n-C18:1) | cytosol | 3.1.1.5 | WGC_RS01090 | -
Lysophospholipase L2 (2-acylglycerophosphoglycerol, n-C12:0) | 2-Acyl-sn-glycero-3-phosphoglycerol (n-C12:0) + H2O → laurate + Glycerophosphoglycerol + H+ | cytosol | 3.1.1.5 | WGC_RS01090 | -
Lysophospholipase L2 (2-acylglycerophosphoglycerol, n-C14:0) | 2-Acyl-sn-glycero-3-phosphoglycerol (n-C14:0) + H2O → Glycerophosphoglycerol + H+ + tetradecanoate (n-C14:0) | cytosol | 3.1.1.5 | WGC_RS01090 | -
Lysophospholipase L2 (2-acylglycerophosphoglycerol, n-C14:1) | 2-Acyl-sn-glycero-3-phosphoglycerol (n-C14:1) + H2O → Glycerophosphoglycerol + H+ + tetradecenoate (n-C14:1) | cytosol | 3.1.1.5 | WGC_RS01090 | -
Lysophospholipase L2 (2-acylglycerophosphoglycerol, n-C16:0) | 2-Acyl-sn-glycero-3-phosphoglycerol (n-C16:0) + H2O → Glycerophosphoglycerol + H+ + Hexadecanoate (n-C16:0) | cytosol | 3.1.1.5 | WGC_RS01090 | -
Lysophospholipase L2 (2-acylglycerophosphoglycerol, n-C16:1) | 2-Acyl-sn-glycero-3-phosphoglycerol (n-C16:1) + H2O → Glycerophosphoglycerol + H+ + Hexadecenoate (n-C16:1) | cytosol | 3.1.1.5 | WGC_RS01090 | -
Lysophospholipase L2 (2-acylglycerophosphoglycerol, n-C18:0) | 2-Acyl-sn-glycero-3-phosphoglycerol (n-C18:0) + H2O → Glycerophosphoglycerol + H+ + octadecanoate (n-C18:0) | cytosol | 3.1.1.5 | WGC_RS01090 | -
Lysophospholipase L2 (2-acylglycerophosphoglycerol, n-C18:1) | 2-Acyl-sn-glycero-3-phosphoglycerol (n-C18:1) + H2O → Glycerophosphoglycerol + H+ + octadecenoate (n-C18:1) | cytosol | 3.1.1.5 | WGC_RS01090 | -